One subsystem of AGORA2 Lactobacillus kunkeei DSM 12361 ATCC 700308, a genome-scale metabolic model of Lactobacillus kunkeei DSM 12361 ATCC 700308, version 2.01: 4 reactions and 2 genes.
Reactions are grouped by the subsystem they have in other AGORA2 strains.

1. Glycolate dehydrogenase (NAD), EC 1.1.1.26
   glyoxylate + H+ + NADH -> glycolate + NAD+  (cytoplasm)
   Genes: RZ79_RS05720 and RZ79_RS05720

2. Glycolate Dehydrogenase (NADP), EC 1.1.1.79
   glyoxylate + H+ + NADPH -> glycolate + NADP+  (cytoplasm)
   Genes: RZ79_RS05720 and RZ79_RS05720

3. tartronate semialdehyde reductase irreversible
   2-Hydroxy-3-oxopropanoate + H+ + NADH -> D-glycerate + NAD+  (cytoplasm)
   Genes: RZ79_RS05430

4. tartronate semialdehyde reductase, NADP, EC 1.1.1.60
   2-Hydroxy-3-oxopropanoate + H+ + NADPH <-> D-glycerate + NADP+  (cytoplasm)
   Genes: RZ79_RS05430

Genes: RZ79_RS05720, RZ79_RS05430

Subsystem: Glyoxylate and dicarboxylate metabolism